Pathway: Pantothenate and CoA biosynthesis - Streptococcus suis YB51 (serotype 3)
KEGG pathway ssuy00770
Organism: Streptococcus suis YB51 (serotype 3) (Prokaryotes > Bacteria > Bacilli > Streptococcus)
Derived from the reference map by orthology, which does not show that the pathway is active here.
Class: Metabolism > Metabolism of cofactors and vitamins

[Coenzyme A biosynthesis, pantothenate => CoA (module M00120, complete in this genome)]
(1) Pantothenate => D-4'-Phosphopantothenate. ATP + Pantothenate <=> ADP + D-4'-Phosphopantothenate (R03018, EC 2.7.1.33). Catalysed by type I pantothenate kinase: YB51_5500.
(2) D-4'-Phosphopantothenate => (R)-4'-Phosphopantothenoyl-L-cysteine. CTP + D-4'-Phosphopantothenate + L-Cysteine <=> CMP + Diphosphate + (R)-4'-Phosphopantothenoyl-L-cysteine (R04231, EC 6.3.2.5). Catalysed by phosphopantothenate---cysteine ligase (CTP): YB51_4220.
(3) (R)-4'-Phosphopantothenoyl-L-cysteine => Pantetheine 4'-phosphate. (R)-4'-Phosphopantothenoyl-L-cysteine <=> Pantetheine 4'-phosphate + CO2 (R03269, EC 4.1.1.36). Catalysed by phosphopantothenoylcysteine decarboxylase: YB51_4215.
(4) Pantetheine 4'-phosphate <=> Dephospho-CoA. ATP + Pantetheine 4'-phosphate <=> Diphosphate + Dephospho-CoA (R03035, EC 2.7.7.3). Catalysed by pantetheine-phosphate adenylyltransferase: YB51_7505, YB51_8945.
(5) Dephospho-CoA => CoA. ATP + Dephospho-CoA <=> ADP + CoA (R00130, EC 2.7.1.24). Catalysed by dephospho-CoA kinase: YB51_2920.

[Further reactions]
* 2-Dehydropantoate <=> (R)-Pantoate. (R)-Pantoate + NADP+ <=> 2-Dehydropantoate + NADPH + H+ (R02472, EC 1.1.1.169). Catalysed by 2-dehydropantoate 2-reductase: YB51_3285.
* L-Valine <=> 3-Methyl-2-oxobutanoic acid. L-Valine + 2-Oxoglutarate <=> 3-Methyl-2-oxobutanoic acid + L-Glutamate (R01214, EC 2.6.1.42). Catalysed by branched-chain amino acid aminotransferase: YB51_4480.
* CoA + Apo-[acyl-carrier protein] => Acyl-carrier protein + Adenosine 3',5'-bisphosphate. CoA + Apo-[acyl-carrier protein] <=> Adenosine 3',5'-bisphosphate + Acyl-carrier protein (R01625, EC 2.7.8.7). Catalysed by holo-[acyl-carrier protein] synthase: YB51_8145.
* Pyruvate => (S)-2-Acetolactate. (S)-2-Acetolactate + CO2 <=> 2 Pyruvate (R00226, EC 2.2.1.6). Catalysed by acetolactate synthase I/II/III large subunit: YB51_8570; acetolactate synthase I/III small subunit: YB51_8565.
* (S)-2-Acetolactate => (R)-2,3-Dihydroxy-3-methylbutanoate. (R)-2,3-Dihydroxy-3-methylbutanoate + NADP+ <=> (S)-2-Acetolactate + NADPH + H+ (R04439, EC 1.1.1.86). Catalysed by ketol-acid reductoisomerase: YB51_8560.
* (R)-2,3-Dihydroxy-3-methylbutanoate => 3-Methyl-2-oxobutanoic acid. (R)-2,3-Dihydroxy-3-methylbutanoate <=> 3-Methyl-2-oxobutanoic acid + H2O (R04441, EC 4.2.1.9). Catalysed by dihydroxy-acid dehydratase: YB51_8595.
* Pantetheine => Pantetheine 4'-phosphate. ATP + Pantetheine <=> ADP + Pantetheine 4'-phosphate (R02971, EC 2.7.1.33). Catalysed by type I pantothenate kinase: YB51_5500.
* N-((R)-Pantothenoyl)-L-cysteine => (R)-4'-Phosphopantothenoyl-L-cysteine. ATP + N-((R)-Pantothenoyl)-L-cysteine <=> ADP + (R)-4'-Phosphopantothenoyl-L-cysteine (R04391, EC 2.7.1.33). Catalysed by type I pantothenate kinase: YB51_5500.

[Modules complete in this genome]
* Valine/isoleucine biosynthesis, pyruvate => valine / 2-oxobutanoate => isoleucine (M00019)
* Coenzyme A biosynthesis, pantothenate => CoA (M00120)
